SRR9220006.asm1 (Gibbons-Lab/2021_microbiome_course_data): Vitamin B6 metabolism
Organism: an organism or community that the file does not name
3 reactions and 1 gene.
The model file names no subsystems; reactions are grouped by the subsystem or pathway that their identifiers have in BiGG, VMH, KEGG or MetaCyc, so a group may be only a fragment of its pathway.

1. P52O
   2-Oxoglutarate + Pyridoxamine 5'-phosphate => D-Glutamate + Pyridoxal 5'-phosphate  (cytosol)

2. Pyridoxine oxidase, EC 1.1.3.12, 1.4.3.5
   O2 + Pyridoxine => Hydrogen peroxide + Pyridoxal  (cytosol)

3. Pyridoxine:NADP+ 4-oxidoreductase, EC 1.1.1.65
   H+ + NADPH + Pyridoxal => NADP+ + Pyridoxine  (cytosol)
   Genes: k141_31_285